Valine, leucine, and isoleucine metabolism in an organism or community that the file does not name
Subsystem of Cbuty.tcds.top4.gramPosN.cim8.manual (NoraBeier/cAAMsGEMs_of_SIHUMIx), a genome-scale metabolic model of an organism or community that the file does not name. It holds 19 reactions and 19 genes.
The model file names no subsystems; reactions are grouped by the subsystem or pathway that their identifiers have in BiGG, VMH, KEGG or MetaCyc, so a group may be only a fragment of its pathway.

1. L 3 aminoisobutyrate transaminase (3AIBT2)
   L-Alanine + (S)-Methylmalonate semialdehyde <-> L-3-Amino-isobutanoate + Pyruvate  (cytosol)

2. 2-aceto-2-hydroxybutanoate synthase (ACHBS), EC 2.2.1.6
   2-Oxobutanoate + H+ + Pyruvate -> (S)-2-Aceto-2-hydroxybutanoate + CO2  (cytosol)
   Genes: lcl_CP040626_1_prot_QMW91319_1_1992 or lcl_CP040626_1_prot_QMW91320_1_1993 or lcl_CP040626_1_prot_QMW92122_1_2820 or lcl_CP040626_1_prot_QMW92502_1_3216 or lcl_CP040626_1_prot_QMW92508_1_3222 or (lcl_CP040626_1_prot_QMW91001_1_1648 and lcl_CP040626_1_prot_QMW92508_1_3222) or (lcl_CP040626_1_prot_QMW91319_1_1992 and lcl_CP040626_1_prot_QMW91320_1_1993) or (lcl_CP040626_1_prot_QMW92502_1_3216 and lcl_CP040626_1_prot_QMW92508_1_3222)

3. Ketol-acid reductoisomerase (2-Acetolactate) (KARA2), EC 1.1.1.86
   (S)-2-Aceto-2-hydroxybutanoate + H+ + NADPH <-> (R)-2,3-Dihydroxy-3-methylpentanoate + NADP+  (cytosol)
   Genes: lcl_CP040626_1_prot_QMW92518_1_3232

4. Dihydroxy-acid dehydratase (2,3-dihydroxy-3-methylpentanoate) (DHAD2), EC 4.2.1.9
   (R)-2,3-Dihydroxy-3-methylpentanoate -> (S)-3-Methyl-2-oxopentanoate + H2O  (cytosol)
   Genes: lcl_CP040626_1_prot_QMW92503_1_3217

5. Isoleucine transaminase (ILETA), EC 2.6.1.42
   2-Oxoglutarate + L-Isoleucine <-> (S)-3-Methyl-2-oxopentanoate + L-Glutamate  (cytosol)
   Genes: lcl_CP040626_1_prot_QMW90324_1_947 or lcl_CP040626_1_prot_QMW92150_1_2850

6. Leucine transaminase (LEUTA), EC 2.6.1.42, 2.6.1.6, 2.6.1.67
   2-Oxoglutarate + L-Leucine <-> 4-Methyl-2-oxopentanoate + L-Glutamate  (cytosol)
   Genes: lcl_CP040626_1_prot_QMW90324_1_947 or lcl_CP040626_1_prot_QMW92150_1_2850

7. Valine transaminase (VALTA), EC 2.6.1.42, 2.6.1.6
   2-Oxoglutarate + L-Valine <-> 3-Methyl-2-oxobutanoate + L-Glutamate  (cytosol)
   Genes: lcl_CP040626_1_prot_QMW90324_1_947 or lcl_CP040626_1_prot_QMW92150_1_2850

8. 2-isopropylmalate synthase (IPPS), EC 2.3.3.13
   3-Methyl-2-oxobutanoate + Acetyl-CoA + H2O -> 3-Carboxy-3-hydroxy-4-methylpentanoate + CoA + H+  (cytosol)
   Genes: lcl_CP040626_1_prot_QMW90890_1_1533 or lcl_CP040626_1_prot_QMW92507_1_3221 or lcl_CP040627_1_prot_QMW92890_1_3541

9. 2-isopropylmalate hydratase (IPPMIb), EC 4.2.1.33
   2-Isopropylmaleate + H2O <-> 3-Carboxy-3-hydroxy-4-methylpentanoate  (cytosol)
   Genes: lcl_CP040626_1_prot_QMW92505_1_3219 or (lcl_CP040626_1_prot_QMW92505_1_3219 and lcl_CP040626_1_prot_QMW92506_1_3220)

10. Valine-pyruvate aminotransferase (VPAMTr), EC 2.6.1.66
   3-Methyl-2-oxobutanoate + L-Alanine <-> Pyruvate + L-Valine  (cytosol)
   Genes: lcl_CP040626_1_prot_QMW90136_1_748

11. Acetolactate synthase (ACLS), EC 2.2.1.6
   H+ + 2 Pyruvate -> (S)-2-Acetolactate + CO2  (cytosol)
   Genes: lcl_CP040626_1_prot_QMW91319_1_1992 or lcl_CP040626_1_prot_QMW91320_1_1993 or lcl_CP040626_1_prot_QMW92122_1_2820 or lcl_CP040626_1_prot_QMW92502_1_3216 or (lcl_CP040626_1_prot_QMW91001_1_1648 and lcl_CP040626_1_prot_QMW92508_1_3222) or (lcl_CP040626_1_prot_QMW91319_1_1992 and lcl_CP040626_1_prot_QMW91320_1_1993)

12. Ketol-acid reductoisomerase (2,3-dihydroxy-3-methylbutanoate) (KARA1), EC 1.1.1.383, 1.1.1.86
   (R)-2,3-Dihydroxy-3-methylbutanoate + NADP+ <-> (S)-2-Acetolactate + H+ + NADPH  (cytosol)
   Genes: lcl_CP040626_1_prot_QMW92518_1_3232

13. Dihydroxy-acid dehydratase (2,3-dihydroxy-3-methylbutanoate) (DHAD1), EC 4.2.1.9
   (R)-2,3-Dihydroxy-3-methylbutanoate -> 3-Methyl-2-oxobutanoate + H2O  (cytosol)
   Genes: lcl_CP040626_1_prot_QMW92503_1_3217

14. 3-isopropylmalate dehydrogenase (IPMD), EC 1.1.1.85
   3-Carboxy-2-hydroxy-4-methylpentanoate + NAD+ -> 3-Carboxy-4-methyl-2-oxopentanoate + H+ + NADH  (cytosol)
   Genes: lcl_CP040626_1_prot_QMW92504_1_3218

15. 2-Oxo-4-methyl-3-carboxypentanoate decarboxylation (OMCDC), EC 1.1.1.85
   3-Carboxy-4-methyl-2-oxopentanoate + H+ -> 4-Methyl-2-oxopentanoate + CO2  (cytosol)
   Genes: lcl_CP040626_1_prot_QMW92504_1_3218 (can also be spontaneous)

16. 3-isopropylmalate dehydratase (IPPMIa), EC 4.2.1.33
   3-Carboxy-2-hydroxy-4-methylpentanoate <-> 2-Isopropylmaleate + H2O  (cytosol)
   Genes: lcl_CP040626_1_prot_QMW92505_1_3219 or (lcl_CP040626_1_prot_QMW92505_1_3219 and lcl_CP040626_1_prot_QMW92506_1_3220)

17. MB2CFO
   FAD + 2-methylbutanoyl-CoA -> Trans-2-Methylbut-2-enoyl-CoA + FADH2 + 4 H+  (cytosol)
   Genes: lcl_CP040626_1_prot_QMW90764_1_1402

18. L-threonine deaminase (THRD_L), EC 4.3.1.19
   L-Threonine -> 2-Oxobutanoate + Ammonium  (cytosol)
   Genes: lcl_CP040626_1_prot_QMW91495_1_2176

19. Isoleucine biosynthesi step i (ilvg)
   2-Oxobutanoate + Hydroxy ethyl Thiamin diphosphate -> (S)-2-Aceto-2-hydroxybutanoate + Thiamine diphosphate  (cytosol)
   Genes: lcl_CP040626_1_prot_QMW91319_1_1992 and lcl_CP040626_1_prot_QMW91320_1_1993